One subsystem of Lactobacillus agilis strain UMNLA3 (Tjmoutinho/Lactobacillus), a genome-scale metabolic model of Ligilactobacillus agilis: 4 reactions and 3 genes.
The model file names no subsystems; reactions are grouped by the subsystem or pathway that their identifiers have in BiGG, VMH, KEGG or MetaCyc, so a group may be only a fragment of its pathway.

reaction | equation | compartment | EC | gene rule | PMID
2-amino-4-hydroxy-6-hydroxymethyl-7,8-dihydropteridine-diphosphate:4-aminobenzoate 2-amino-4-hydroxydihydropteridine-6-methenyltransferase | ABEE + 2-Amino-4-hydroxy-6-hydroxymethyl-7-8-dihydropteridinediphosphate => PPi + H+ + Dihydropteroate | cytosol | 2.5.1.15 | 1601_._12_._peg_._2237 or 1601_._12_._peg_._2238 | -
2-amino-4-hydroxy-6-hydroxymethyl-7,8-dihydropteridine:4-aminobenzoate 2-amino-4-hydroxydihydropteridine-6-methenyltransferase | ABEE + 6-hydroxymethyl dihydropterin <=> H2O + Dihydropteroate | cytosol | 2.5.1.15 | 1601_._12_._peg_._2237 or 1601_._12_._peg_._2238 | -
7,8-dihydropteroate:L-glutamate ligase (ADP-forming) | ATP + L-Glutamate + Dihydropteroate => ADP + Phosphate + H+ + Dihydrofolate | cytosol | 6.3.2.12, 6.3.2.17 | 1601_._12_._peg_._908 and 1601_._12_._peg_._908 | -
Tetrahydrofolate:L-glutamate gamma-ligase (ADP-forming) | ATP + L-Glutamate + Tetrahydrofolate => ADP + Phosphate + H+ + THF-L-glutamate | cytosol | 6.3.2.17 | 1601_._12_._peg_._908 and 1601_._12_._peg_._908 | -

Genes: 1601_._12_._peg_._2237, 1601_._12_._peg_._2238, 1601_._12_._peg_._908

Subsystem: Folate biosynthesis